Organism: Homo sapiens
Category: Metabolite Pathway / Metabolic

## Summary
A triglyceride (TG, triacylglycerol, TAG, or triacylglyceride) is an ester derived from glycerol and three fatty acids. Triglycerides are the main constituents of body fat in humans and other animals, as well as vegetable fat. They are also present in the blood to enable the bidirectional transference of adipose fat and blood glucose from the liver, and are a major component of human skin oils. (Wikipedia) De novo biosynthesis of triglycerides is also known as the phosphatidic acid pathway, and it is mainly associated with the liver and adipose tissue. All membrane-localized enzymes are coloured dark green in the image. First, dihydroxyacetone phosphate (or glycerone phosphate) from glycolysis is used by the cytosolic enzyme glycerol-3-phosphate dehydrogenase [NAD(+)] to synthesize sn-glycerol 3-phosphate. Second, the mitochondrial outer membrane enzyme glycerol-3-phosphate acyltransferase esterifies an acyl-group to the sn-1 position of sn-glycerol 3-phosphate to form 1-acyl-sn-glycerol 3-phosphate (lysophosphatidic acid or LPA). The next three steps are localized to the endoplasmic reticulum membrane. The enzyme 1-acyl-sn-glycerol-3-phosphate acyltransferase converts LPA into phosphatidic acid (1,2-diacyl-sn-glycerol 3-phosphate) by esterifying an acyl-group to the sn-2 position of the glycerol backbone. Next, magnesium-dependent phosphatidate phosphatase catalyzes the conversion of phosphatidic acid into diacylglycerol. Last, the enzyme diacylglycerol O-acyltransferase synthesizes triacylglycerol from diacylglycerol and a fatty acyl-CoA.

## Proteins
Glycerol-3-phosphate acyltransferase 1, mitochondrial (GPAM, Q9HCL2); Glycerol-3-phosphate dehydrogenase [NAD(+)], cytoplasmic (GPD1, P21695); 1-acyl-sn-glycerol-3-phosphate acyltransferase alpha (AGPAT1, Q99943); Diacylglycerol O-acyltransferase 1 (DGAT1, O75907); Phosphatidate phosphatase LPIN1 (LPIN1, Q14693)

## Metabolites
Coenzyme A; DG(10:0/14:0/0:0); Decanoyl-CoA; Dihydroxyacetone phosphate; Glycerol 3-phosphate; Hydrogen Ion; LPA(10:0/0:0); Lauroyl-CoA; NAD; NADH; PA(10:0/14:0); Phosphate; TG(10:0/14:0/12:0); Tetradecanoyl-CoA; Water

## Reactions
1. NADH + Dihydroxyacetone phosphate + Hydrogen Ion => NAD + Glycerol 3-phosphate; catalyst: Glycerol-3-phosphate dehydrogenase [NAD(+)], cytoplasmic (GPD1)
2. Decanoyl-CoA + Glycerol 3-phosphate => Coenzyme A + LPA(10:0/0:0); catalyst: Glycerol-3-phosphate acyltransferase 1, mitochondrial (GPAM)
3. LPA(10:0/0:0) + Tetradecanoyl-CoA => Coenzyme A + PA(10:0/14:0); catalyst: 1-acyl-sn-glycerol-3-phosphate acyltransferase alpha (AGPAT1)
4. PA(10:0/14:0) + Water => DG(10:0/14:0/0:0) + Phosphate; catalyst: Phosphatidate phosphatase LPIN1 (LPIN1)
5. DG(10:0/14:0/0:0) + Lauroyl-CoA => Coenzyme A + TG(10:0/14:0/12:0); catalyst: Diacylglycerol O-acyltransferase 1 (DGAT1)

## Linked pathways
Glycolysis via Dihydroxyacetone phosphate

## References
PMID 18238778, PMID 21873652, PMID 16214399, PMID 8944226, PMID 24549054, PMID 7772607, PMID 14702039, PMID 17974005

Pathway: De Novo Triacylglycerol Biosynthesis TG(10:0/14:0/12:0) (SMP0026829, PW027704)